One subsystem of AGORA2 Streptococcus parasanguinis ATCC 15912, a genome-scale metabolic model of Streptococcus parasanguinis ATCC 15912, version 2.01: 13 reactions and 14 genes.

1. 6-phospho-beta-galactosidase, EC 3.2.1.85
   Water + Lactose 6-phosphate <=> 6-Phospho-D-galactose + D-glucose  (cytosol)

2. 6-phospho-beta-galactosidase, EC 3.2.1.85
   Water + Lactose 6-phosphate <=> 6-Phospho-D-galactose + beta D-glucose  (cytosol)
   Genes: lacG or lacG

3. galactose-6-phosphate isomerase, EC 5.3.1.26
   6-Phospho-D-galactose <=> D-Tagatose 6-phosphate  (cytosol)
   Genes: lacA or lacB

4. 3-Ketolactose galactohydrolase
   3-Ketolactose + Water <=> 3-Keto-beta-D-galactose + beta D-glucose  (cytosol)
   Genes: HMPREF0833_RS07550 or HMPREF0833_RS07550 or HMPREF0833_RS06670 or HMPREF0833_RS02765 or HMPREF0833_RS06670

5. 2-dehydro-3-deoxy-6-phosphogalactonate aldolase, EC 4.1.2.21
   2-Dehydro-3-deoxy-D-galactonate 6-phosphate <=> Glyceraldehyde 3-phosphate + Pyruvate  (cytosol)
   Genes: folK

6. Tagatose-bisphosphate aldolase, EC 4.1.2.40
   D-Tagatose 1,6-biphosphate <=> Dihydroxyacetone phosphate + Glyceraldehyde 3-phosphate  (cytosol)
   Genes: lacD

7. b-galactosidase, EC 3.2.1.23
   Water + Lactose => D-Galactose + D-glucose  (cytosol)
   Genes: (HMPREF0833_RS07550 or HMPREF0833_RS07550 or HMPREF0833_RS06670 or HMPREF0833_RS06670 or HMPREF0833_RS02765) or (HMPREF0833_RS06670 or HMPREF0833_RS02765 or HMPREF0833_RS07550 or HMPREF0833_RS07550 or HMPREF0833_RS06670)

8. Galactokinase, EC 2.7.1.6
   ATP + D-Galactose => ADP + D-galactopyranose 1-phosphate + proton  (cytosol)
   Genes: HMPREF0833_RS03715 or WP_041818484.1

9. Galactose-1-Phosphate Uridylyltransferase, EC 2.7.7.10, 2.7.7.64
   D-galactopyranose 1-phosphate + proton + UTP <=> Diphosphate + UDP-D-galactose(2-)  (cytosol)
   Genes: galT or galT

10. UDPglucose 4-Epimerase, EC 5.1.3.2
   UDPglucose <=> UDP-D-galactose(2-)  (cytosol)
   Genes: galE or galE or galE

11. UDPglucose-Hexose-1-Phosphate Uridylyltransferase, EC 2.7.7.12
   D-galactopyranose 1-phosphate + UDPglucose <=> D-Glucose 1-phosphate + UDP-D-galactose(2-)  (cytosol)

12. UTP-Glucose-1-Phosphate Uridylyltransferase, EC 2.7.7.9
   D-Glucose 1-phosphate + proton + UTP <=> Diphosphate + UDPglucose  (cytosol)
   Genes: galU or galU

13. 1,4-Lactone hydroxyacylhydrolase
   1,4-Lactone + Water <=> 4-Hydroxyacid + proton  (cytosol)
   Genes: pth

Subsystem: Galactose metabolism